Beta oxidation of di-unsaturated fatty acids (n-6) (mitochondrial) in Homo sapiens
Subsystem of ecModel_batch (SysBioChalmers/EnzymeConstrained_humanModels), a genome-scale metabolic model of Homo sapiens. It holds 41 reactions and 15 genes.

reaction | equation | compartment | EC | gene rule | PMID
(arm) | FAD + linoleoyl-CoA → pmet_HMR_3275 | mitochondria | - | ACADVL or ACADM or ACAD9 | -
(No1) | 6.825e-06 prot_P49748 [extracellular] + pmet_HMR_3275 [mitochondria] → FADH2 [mitochondria] + trans,cis,cis-2,9,12-octadecatrienoyl-CoA [mitochondria] | several | - | ACADVL | -
(No1) | H2O [mitochondria] + trans,cis,cis-2,9,12-octadecatrienoyl-CoA [mitochondria] + 4.9017e-08 prot_P30084 [extracellular] + 4.9017e-08 prot_P40939 [extracellular] + 4.9017e-08 prot_Q08426 [extracellular] → (3S)-3-hydroxylinoleoyl-CoA [mitochondria] | several | - | HADHA and EHHADH and ECHS1 | -
(No1) | (3S)-3-hydroxylinoleoyl-CoA [mitochondria] + NAD+ [mitochondria] + 1.5288e-07 prot_P40939 [extracellular] + 1.5288e-07 prot_Q16836 [extracellular] + 1.5288e-07 prot_Q99714 [extracellular] → 3-oxolinoleoyl-CoA [mitochondria] + H+ [mitochondria] + NADH [mitochondria] | several | - | HSD17B10 and HADHA and HADH | -
(No1) | 3-oxolinoleoyl-CoA [mitochondria] + CoA [mitochondria] + 1.8769e-05 prot_P40939 [extracellular] + 1.8769e-05 prot_P42765 [extracellular] + 1.8769e-05 prot_P55084 [extracellular] → acetyl-CoA [mitochondria] + cis,cis-palmito-7,10-dienoyl-CoA [mitochondria] | several | - | HADHA and HADHB and ACAA2 | -
(arm) | cis,cis-palmito-7,10-dienoyl-CoA + FAD → pmet_HMR_3280 | mitochondria | - | ACADVL or ACADM or ACAD9 | -
(No1) | 6.825e-06 prot_P49748 [extracellular] + pmet_HMR_3280 [mitochondria] → FADH2 [mitochondria] + trans,cis,cis-2,7,10-hexadecatrienoyl-CoA [mitochondria] | several | - | ACADVL | -
(No1) | H2O [mitochondria] + trans,cis,cis-2,7,10-hexadecatrienoyl-CoA [mitochondria] + 4.9017e-08 prot_P30084 [extracellular] + 4.9017e-08 prot_P40939 [extracellular] + 4.9017e-08 prot_Q08426 [extracellular] → (3S)-3-hydroxy-cis,cis-palmito-7,10-dienoyl-CoA [mitochondria] | several | - | HADHA and EHHADH and ECHS1 | -
(No1) | (3S)-3-hydroxy-cis,cis-palmito-7,10-dienoyl-CoA [mitochondria] + NAD+ [mitochondria] + 1.5288e-07 prot_P40939 [extracellular] + 1.5288e-07 prot_Q16836 [extracellular] + 1.5288e-07 prot_Q99714 [extracellular] → 3-oxo-cis,cis-7,10-hexadecadienoyl-CoA [mitochondria] + H+ [mitochondria] + NADH [mitochondria] | several | - | HSD17B10 and HADHA and HADH | -
(No1) | 3-oxo-cis,cis-7,10-hexadecadienoyl-CoA [mitochondria] + CoA [mitochondria] + 1.8769e-05 prot_P40939 [extracellular] + 1.8769e-05 prot_P42765 [extracellular] + 1.8769e-05 prot_P55084 [extracellular] → acetyl-CoA [mitochondria] + cis,cis-myristo-5,8-dienoyl-CoA [mitochondria] | several | - | HADHA and HADHB and ACAA2 | -
(arm) | cis,cis-myristo-5,8-dienoyl-CoA + FAD → pmet_HMR_3284 | mitochondria | - | ACADVL or ACADM or ACAD9 | -
(No1) | 6.825e-06 prot_P49748 [extracellular] + pmet_HMR_3284 [mitochondria] → FADH2 [mitochondria] + trans-2-cis,cis-5,8-tetradecatrienoyl-CoA [mitochondria] | several | - | ACADVL | -
(No1) | H2O [mitochondria] + trans-2-cis,cis-5,8-tetradecatrienoyl-CoA [mitochondria] + 4.9017e-08 prot_P30084 [extracellular] + 4.9017e-08 prot_P40939 [extracellular] + 4.9017e-08 prot_Q08426 [extracellular] → 3(S)-hydroxy-(5Z,8Z)-tetradecadienoyl-CoA [mitochondria] | several | - | HADHA and EHHADH and ECHS1 | -
(No1) | 3(S)-hydroxy-(5Z,8Z)-tetradecadienoyl-CoA [mitochondria] + NAD+ [mitochondria] + 1.5288e-07 prot_P40939 [extracellular] + 1.5288e-07 prot_Q16836 [extracellular] + 1.5288e-07 prot_Q99714 [extracellular] → 3-oxo-cis,cis-5,8-tetradecadienoyl-CoA [mitochondria] + H+ [mitochondria] + NADH [mitochondria] | several | - | HSD17B10 and HADHA and HADH | -
(No1) | 3-oxo-cis,cis-5,8-tetradecadienoyl-CoA [mitochondria] + CoA [mitochondria] + 1.8769e-05 prot_P40939 [extracellular] + 1.8769e-05 prot_P42765 [extracellular] + 1.8769e-05 prot_P55084 [extracellular] → acetyl-CoA [mitochondria] + cis,cis-3,6-dodecadienoyl-CoA [mitochondria] | several | - | HADHA and HADHB and ACAA2 | -
(arm) | cis,cis-3,6-dodecadienoyl-CoA + FAD → pmet_HMR_3288 | mitochondria | - | ECH1 or ECI1 or ECI2 | -
(No1) | 5.6805e-08 prot_Q13011 [extracellular] + pmet_HMR_3288 [mitochondria] → FADH2 [mitochondria] + trans,cis-lauro-2,6-dienoyl-CoA [mitochondria] | several | - | ECH1 | -
(No1) | H2O [mitochondria] + trans,cis-lauro-2,6-dienoyl-CoA [mitochondria] + 4.9017e-08 prot_P30084 [extracellular] + 4.9017e-08 prot_P40939 [extracellular] + 4.9017e-08 prot_Q08426 [extracellular] → (3S)-3-hydroxydodec-cis-6-enoyl-CoA [mitochondria] | several | - | HADHA and EHHADH and ECHS1 | -
(No1) | (3S)-3-hydroxydodec-cis-6-enoyl-CoA [mitochondria] + NAD+ [mitochondria] + 1.5288e-07 prot_P40939 [extracellular] + 1.5288e-07 prot_Q16836 [extracellular] + 1.5288e-07 prot_Q99714 [extracellular] → 3-oxolaur-6-cis-enoyl-CoA [mitochondria] + H+ [mitochondria] + NADH [mitochondria] | several | - | HSD17B10 and HADHA and HADH | -
(No1) | 3-oxolaur-6-cis-enoyl-CoA [mitochondria] + CoA [mitochondria] + 1.8769e-05 prot_P40939 [extracellular] + 1.8769e-05 prot_P42765 [extracellular] + 1.8769e-05 prot_P55084 [extracellular] → 4-cis-decenoyl-CoA [mitochondria] + acetyl-CoA [mitochondria] | several | - | HADHA and HADHB and ACAA2 | -
(arm) | 4-cis-decenoyl-CoA + FAD → pmet_HMR_3294 | mitochondria | - | ACADVL or ACADM or ACAD9 | -
(No1) | 6.825e-06 prot_P49748 [extracellular] + pmet_HMR_3294 [mitochondria] → 2-trans-4-cis-decadienoyl-CoA [mitochondria] + FADH2 [mitochondria] | several | - | ACADVL | -
(arm) | 2-trans-4-cis-decadienoyl-CoA + NAD+ → pmet_HMR_3296 | mitochondria | - | DECR1 or DECR2 | -
(No1) | 6.4094e-05 prot_Q16698 [extracellular] + pmet_HMR_3296 [mitochondria] → H+ [mitochondria] + NADH [mitochondria] + trans-3-decenoyl-CoA [mitochondria] | several | - | DECR1 | -
(reversible) (arm) | trans-3-decenoyl-CoA → pmet_HMR_3298_REV | mitochondria | - | ECI1 or ECI2 | -
(reversible) (No1) | 1.0175e-05 prot_P42126 [extracellular] + pmet_HMR_3298_REV [mitochondria] → (2E)-decenoyl-CoA [mitochondria] | several | - | ECI1 | -
(arm) | (2E)-decenoyl-CoA → pmet_HMR_3298 | mitochondria | - | ECI1 or ECI2 | -
(No1) | 1.0175e-05 prot_P42126 [extracellular] + pmet_HMR_3298 [mitochondria] → trans-3-decenoyl-CoA [mitochondria] | several | - | ECI1 | -
(No2) | 1.0175e-05 prot_O75521 [extracellular] + pmet_HMR_3298 [mitochondria] → trans-3-decenoyl-CoA [mitochondria] | several | - | ECI2 | -
(reversible) (No2) | 1.0175e-05 prot_O75521 [extracellular] + pmet_HMR_3298_REV [mitochondria] → (2E)-decenoyl-CoA [mitochondria] | several | - | ECI2 | -
(No2) | 6.4094e-05 prot_Q9NUI1 [extracellular] + pmet_HMR_3296 [mitochondria] → H+ [mitochondria] + NADH [mitochondria] + trans-3-decenoyl-CoA [mitochondria] | several | - | DECR2 | -
(No2) | 1.4468e-05 prot_P11310 [extracellular] + pmet_HMR_3294 [mitochondria] → 2-trans-4-cis-decadienoyl-CoA [mitochondria] + FADH2 [mitochondria] | several | - | ACADM | -
(No3) | 2.8637e-08 prot_Q9H845 [extracellular] + pmet_HMR_3294 [mitochondria] → 2-trans-4-cis-decadienoyl-CoA [mitochondria] + FADH2 [mitochondria] | several | - | ACAD9 | -
(No2) | 1.0175e-05 prot_P42126 [extracellular] + pmet_HMR_3288 [mitochondria] → FADH2 [mitochondria] + trans,cis-lauro-2,6-dienoyl-CoA [mitochondria] | several | - | ECI1 | -
(No3) | 1.0175e-05 prot_O75521 [extracellular] + pmet_HMR_3288 [mitochondria] → FADH2 [mitochondria] + trans,cis-lauro-2,6-dienoyl-CoA [mitochondria] | several | - | ECI2 | -
(No2) | 1.4468e-05 prot_P11310 [extracellular] + pmet_HMR_3284 [mitochondria] → FADH2 [mitochondria] + trans-2-cis,cis-5,8-tetradecatrienoyl-CoA [mitochondria] | several | - | ACADM | -
(No3) | 2.8637e-08 prot_Q9H845 [extracellular] + pmet_HMR_3284 [mitochondria] → FADH2 [mitochondria] + trans-2-cis,cis-5,8-tetradecatrienoyl-CoA [mitochondria] | several | - | ACAD9 | -
(No2) | 1.4468e-05 prot_P11310 [extracellular] + pmet_HMR_3280 [mitochondria] → FADH2 [mitochondria] + trans,cis,cis-2,7,10-hexadecatrienoyl-CoA [mitochondria] | several | - | ACADM | -
(No3) | 2.8637e-08 prot_Q9H845 [extracellular] + pmet_HMR_3280 [mitochondria] → FADH2 [mitochondria] + trans,cis,cis-2,7,10-hexadecatrienoyl-CoA [mitochondria] | several | - | ACAD9 | -
(No2) | 1.4468e-05 prot_P11310 [extracellular] + pmet_HMR_3275 [mitochondria] → FADH2 [mitochondria] + trans,cis,cis-2,9,12-octadecatrienoyl-CoA [mitochondria] | several | - | ACADM | -
(No3) | 2.8637e-08 prot_Q9H845 [extracellular] + pmet_HMR_3275 [mitochondria] → FADH2 [mitochondria] + trans,cis,cis-2,9,12-octadecatrienoyl-CoA [mitochondria] | several | - | ACAD9 | -

Genes: ACADVL, ACADM, ACAD9, HADHA, EHHADH, ECHS1, HSD17B10, HADH, HADHB, ACAA2, ECH1, ECI1, ECI2, DECR1, DECR2